iCre1355_auto (pramotec/GSMN_chlamy): Glycine, serine and threonine metabolism
Organism: Chlamydomonas reinhardtii
39 reactions and 51 genes.

reaction | equation | compartment | EC | gene rule | PMID
alanine---glyoxylate aminotransferase, glyoxysome | L-Alanine + Glyoxylate -> Pyruvate + Glycine | glyoxysome | - | Cre03.g182800.t1.1 or Cre16.g650650.t1.1 or Cre06.g294650.t1.2 | -
Acetyl-CoA:glycine C-acetyltransferase | Acetyl-CoA + Glycine <-> CoA + L-2-Amino-3-oxobutanoic acid + H+ | glyoxysome | 2.3.1.29, 2.3.1.37 | Cre03.g146507.t1.1 | -
L-2-amino-3-oxobutanoate decarboxylation (spontaneous) | L-2-Amino-3-oxobutanoic acid + H+ -> Aminoacetone + CO2 | glyoxysome | 1.1.1.381 | - | -
amine oxidase, glyoxysomal | Aminoacetone + H2O + O2 + H+ -> Methylglyoxal + Ammonium + Hydrogen peroxide | glyoxysome | 1.4.3.21, 1.4.3.4, 1.4.3.6 | Cre09.g389250.t1.2 | -
D-Glycerate:NADP+ 2-oxidoreductase | (R)-Glycerate + NADP+ <-> Hydroxypyruvate + NADPH + H+ | cytosol | - | Cre16.g689700.t1.1 or Cre02.g087300.t1.1 | -
serine---pyruvate transaminase | L-Serine + Pyruvate <-> Hydroxypyruvate + L-Alanine | cytosol | - | Cre01.g005150.t1.1 | -
(S)-2-hydroxyglutarate:NAD+ 2-oxidoreductase | (S)-2-Hydroxyglutarate + NAD+ <-> 2-Oxoglutarate + NADH + H+ | chloroplast | - | Cre07.g344600.t1.2 or Cre07.g344550.t1.2 or Cre07.g344400.t1.2 | -
aspartate aminotransferase, chloroplast | 2-Oxoglutarate + L-Aspartate <-> L-Glutamate + Oxaloacetate | chloroplast | 2.6.1.1 | Cre02.g097900.t1.2 or Cre09.g387726.t1.1 or Cre02.g147302.t1.1 | -
phosphoserine aminotransferase | 3-Phosphohydroxypyruvate + L-Glutamate -> O-Phospho-L-serine + 2-Oxoglutarate | chloroplast | 2.6.1.52 | Cre07.g331550.t1.2 | -
phosphoserine phosphatase | O-Phospho-L-serine + H2O -> L-Serine + Phosphate | chloroplast | 3.1.3.3 | Cre04.g217959.t1.1 or Cre04.g217959.t2.1 | -
threonine ammonia-lyase (serine) | L-Serine <-> Pyruvate + Ammonium | chloroplast | 4.3.1.15, 4.3.1.17, 4.3.1.19 | Cre02.g073200.t1.2 | -
dihydrolipoyl dehydrogenase | Dihydrolipolprotein + NAD+ -> Lipoylprotein + NADH + H+ | mitochondria | - | Cre18.g749847.t1.1 or Cre18.g749847.t2.1 | -
glycine dehydrogenase (decarboxylating) | Glycine + Lipoylprotein -> S-Aminomethyldihydrolipoylprotein + CO2 | mitochondria | 1.4.4.2 | Cre12.g534800.t1.1 and Cre06.g253350.t1.2 | -
Glycolate dehydrogenase | Glycolate + Oxidized ferredoxin -> Glyoxylate + Reduced ferredoxin | mitochondria | - | Cre12.g559950.t1.2 and Cre06.g288700.t1.2 | -
alanine---glyoxylate aminotransferase | L-Alanine + Glyoxylate -> Pyruvate + Glycine | mitochondria | - | Cre03.g182800.t1.1 or Cre16.g650650.t1.1 or Cre06.g294650.t1.2 | -
glycine hydroxymethyltransferase | 5,10-Methylenetetrahydrofolate + Glycine + H2O <-> 5,6,7,8-Tetrahydrofolate + L-Serine | mitochondria | - | Cre09.g411900.t1.1 or Cre06.g293950.t1.2 or Cre16.g664550.t1.2 | -
serine--glyoxylate aminotransferase | L-Serine + Glyoxylate <-> Hydroxypyruvate + Glycine | mitochondria | 2.6.1.45 | Cre01.g005150.t1.1 | -
glycine---tRNA ligase, mitochondria | ATP + Glycine + tRNA(Gly) -> AMP + Diphosphate + Glycyl-tRNA(Gly) + H+ | mitochondria | 6.1.1.14 | Cre05.g233800.t1.2 | -
glycerate dehydrogenase, mitochondrial | Hydroxypyruvate + NADH + H+ -> (R)-Glycerate + NAD+ | mitochondria | 4.2.1.30 | Cre06.g295450.t1.2 | -
glycine transaminase | Glyoxylate + L-Glutamate -> Glycine + 2-Oxoglutarate | mitochondria | 2.6.1.4, 2.6.1.44 | Cre01.g005150.t1.1 or Cre10.g451950.t1.2 or Cre06.g284700.t1.2 | -
ATP:(R)-glycerate 3-phosphotransferase | ATP + (R)-Glycerate -> ADP + 3-Phospho-D-glycerate + H+ | chloroplast | 2.7.1.31 | Cre12.g542300.t1.2 | -
phosphoglycerate dehydrogenase | 3-Phospho-D-glycerate + NAD+ -> 3-Phosphohydroxypyruvate + NADH + H+ | chloroplast | 1.1.1.95 | Cre07.g344600.t1.2 or Cre07.g344550.t1.2 or Cre07.g344400.t1.2 | -
Phosphoglycolate phosphatase, chloroplast | 2-Phosphoglycolate + H2O -> Glycolate + Phosphate | chloroplast | 3.1.3.18 | Cre03.g168700.t1.2 | -
threonine---tRNA ligase, mitochondria | ATP + L-Threonine + tRNA(Thr) -> AMP + Diphosphate + L-Threonyl-tRNA(Thr) + H+ | mitochondria | - | Cre06.g273300.t1.2 | -
aspartate kinase | ATP + L-Aspartate -> ADP + 4-Phospho-L-aspartate | chloroplast | 2.7.2.4 | Cre10.g458500.t1.2 or (Cre18.g749447.t1.1 or Cre18.g749447.t2.1) | -
aspartate-semialdehyde dehydrogenase | 4-Phospho-L-aspartate + NADPH + H+ -> L-Aspartate 4-semialdehyde + Phosphate + NADP+ | chloroplast | 1.2.1.11 | Cre09.g389689.t1.1 | -
homoserine dehydrogenase | L-Aspartate 4-semialdehyde + NADPH + H+ -> L-Homoserine + NADP+ | chloroplast | 1.1.1.3 | Cre02.g109550.t1.2 or (Cre18.g749447.t1.1 or Cre18.g749447.t2.1) | -
homoserine kinase | ATP + L-Homoserine -> ADP + O-Phospho-L-homoserine + H+ | chloroplast | 2.7.1.39 | Cre02.g082200.t1.1 | -
threonine synthase | O-Phospho-L-homoserine + H2O -> L-Threonine + Phosphate | chloroplast | 4.2.3.1 | Cre10.g451900.t1.1 | -
threonine aldolase | L-Threonine <-> Glycine + Acetaldehyde | chloroplast | 4.1.2.48, 4.1.2.5 | Cre10.g423550.t1.1 | -
dihydrolipoamide dehydrogenase (E3), chloroplast | Dihydrolipoamide + NAD+ <-> H+ + Lipoamide + NADH | chloroplast | 1.8.1, 1.8.1.4 | Cre01.g016500.t1.1 | -
Serine racemase | L-Serine <-> D-Serine | cytosol | 5.1.1.10, 5.1.1.18 | Cre06.g278101.t1.1 | -
threonine ammonia-lyase (D-serine) | D-Serine <-> Pyruvate + Ammonium | cytosol | - | Cre06.g278101.t1.1 | -
glycine---tRNA ligase | ATP + Glycine + tRNA(Gly) -> AMP + Diphosphate + Glycyl-tRNA(Gly) + H+ | cytosol | - | Cre10.g433000.t1.1 or Cre05.g233800.t1.2 | -
glycine-tRNA aminoacylhydrolase | Glycyl-tRNA(Gly) + H2O -> Glycine + tRNA(Gly) | cytosol | - | Cre17.g747297.t1.1 or Cre02.g076600.t1.2 | -
serine---tRNA ligase | ATP + L-Serine + tRNA(Ser) -> AMP + Diphosphate + L-Seryl-tRNA(Ser) + H+ | cytosol | - | Cre02.g082877.t1.1 or Cre03.g189400.t1.2 or Cre02.g082825.t1.1 | -
serine-tRNA aminoacylhydrolase | L-Seryl-tRNA(Ser) + H2O -> L-Serine + tRNA(Ser) | cytosol | - | Cre17.g747297.t1.1 or Cre02.g076600.t1.2 | -
threonine---tRNA ligase | ATP + L-Threonine + tRNA(Thr) -> AMP + Diphosphate + L-Threonyl-tRNA(Thr) + H+ | cytosol | - | Cre10.g421600.t1.2 or Cre06.g273300.t1.2 | -
threonine-tRNA aminoacylhydrolase | L-Threonyl-tRNA(Thr) + H2O -> L-Threonine + tRNA(Thr) | cytosol | - | Cre17.g747297.t1.1 or Cre02.g076600.t1.2 | -